Drug metabolism in Staphylococcus aureus subsp aureus USA300 FPR3757
Subsystem of AGORA2 Staphylococcus aureus subsp aureus USA300 FPR3757, a genome-scale metabolic model of Staphylococcus aureus subsp aureus USA300 FPR3757, version 2.01. It holds 7 reactions and 4 genes.

1. 5-aminosalicylic acid acetylation (AC5ASAe)
   5-Aminosalicylic Acid (Mesalamine) [extracellular space] + Acetyl-CoA [cytosol] -> N-Acetyl-5-Aminosalicylic Acid [extracellular space] + CoA [cytosol]
   Genes: 451515.3.2814_49.peg

2. Glycerone Phosphate Phosphohydrolase (Fostamatinib) (ALKP_R788e)
   O2 [extracellular space] + R788 (Fostamatinib) [extracellular space] -> CO2 [extracellular space] + H+ [cytosol] + phosphate [cytosol] + R406 [extracellular space]
   Genes: 451515.3.2741.peg

3. Chloramphenicol Microbiota nitroreduction (CAP_NR)
   Chloramphenicol + H+ + NADPH <-> H2O + NADP+ + Nitrosochloramphenicol  (cytosol)
   Genes: 451515.3.2633.peg

4. Clonazepam Microbiota nitroreduction (CZP_NR)
   Clonazepam + 3 H+ + 3 NADPH <-> 7-Aminoclonazepam + 2 H2O + 3 NADP+  (cytosol)
   Genes: 451515.3.2633.peg

5. Cytidine Deaminase (Gemcitabine) (DFDCYTDD)
   Gemcitabine + H2O + H+ -> 2,2-Difluorodeoxyuridine + Ammonium  (cytosol)
   Genes: 451515.3.1669.peg

6. 5-aminosalicylic acid acetylation (ISNZDAe)
   Acetyl-CoA [cytosol] + Isoniazid [extracellular space] <-> N-Acetylisoniazid [extracellular space] + CoA [cytosol]
   Genes: 451515.3.2814_49.peg

7. Nitrazepam Microbiota nitroreduction (NZP_NR)
   3 H+ + 3 NADPH + Nitrazepam, Benzalin, Neozepam <-> 7-Amino Nitrozepam + 2 H2O + 3 NADP+  (cytosol)
   Genes: 451515.3.2633.peg